Linoleic acid metabolism in Pseudoxanthomonas suwonensis (strain 11-1)
Subsystem of Path2Models BMID000000141659, a genome-scale metabolic model of Pseudoxanthomonas suwonensis (strain 11-1). It holds 1 reaction and 1 gene.
The model assigns no subsystems; reactions are grouped by the KEGG pathway of their KEGG reaction, so a group may be only a fragment of its pathway. Arrows are two-way because the pipeline did not curate directions.

- linoleate + 1-acylglycerophosphocholine <=> a 1,2-diacyl-sn-glycero-3-phosphocholine + H2O in the intracellular. Phosphatidylcholine 2-acylhydrolase (EC 3.1.1.4), encoded by Psesu_1754.